AGORA 1.03 Bacillus firmus DS1: Glyoxylate and dicarboxylate metabolism
Organism: Bacillus firmus DS1
18 reactions and 32 genes.

reaction | equation | compartment | EC | gene rule | PMID
FDH: Formate Dehydrogenase | Formate + NAD+ → CO2 + NADH | cytosol | 1.2.1.2 | g.209412.CDS.2229 or (g.209412.CDS.2560 or g.209412.CDS.2694) or (g.209412.CDS.2268 or g.209412.CDS.1562) or g.209412.CDS.2073 | -
GCALDL: Glycoaldehyde:CO2 ligase | CO2 + glycolaldehyde → H+ + 3-hydroxypyruvate | cytosol | - | g.209412.CDS.3131 | -
HPYRI: hydroxypyruvate isomerase | 3-hydroxypyruvate ⇌ 2-Hydroxy-3-oxopropanoate | cytosol | 5.3.1.22 | g.209412.CDS.3116 | -
TRSARr: tartronate semialdehyde reductase | 2-Hydroxy-3-oxopropanoate + H+ + NADH ⇌ D-glycerate + NAD+ | cytosol | 1.1.1, 1.1.1.60 | (g.209412.CDS.1092 or g.209412.CDS.3777) or (g.209412.CDS.3777 or g.209412.CDS.1092) | -
TRSARry: tartronate semialdehyde reductase, NADP | 2-Hydroxy-3-oxopropanoate + H+ + NADPH → D-glycerate + NADP+ | cytosol | - | (g.209412.CDS.3777 or g.209412.CDS.1092) or (g.209412.CDS.3777 or g.209412.CDS.1092) | -
GLFRDO: glu-L[c]:ferredoxin oxidoreductase (transaminating) | Oxidized ferredoxin + 2 L-glutamate(1-) ⇌ 2-Oxoglutarate + Reduced ferredoxin + L-glutamine | cytosol | - | g.209412.CDS.3104 or g.209412.CDS.872 | -
GLXS: Glyoxylate synthase, reversible | CoA + H+ + (S)-malate(2-) ⇌ Acetyl-CoA + glyoxylate + H2O | cytosol | - | g.209412.CDS.2044 | -
GLXO1: Glyoxylate Oxidase | glyoxylate + H2O + NAD+ → 2 H+ + NADH + oxalate(2-) | cytosol | - | g.209412.CDS.897 or g.209412.CDS.2131 or g.209412.CDS.3628 or g.209412.CDS.2941 or g.209412.CDS.2291 | -
GLYCLTDx: Glycolate dehydrogenase (NAD) | glyoxylate + H+ + NADH → glycolate + NAD+ | cytosol | 1.1.1.26, 1.1.1.29, 1.1.1.79 | (g.209412.CDS.4527 and g.209412.CDS.4527) or g.209412.CDS.4527 | -
GLYCTO1: Glycolate oxidase | glycolate + O2 → glyoxylate + Hydrogen peroxide | cytosol | 1.1.3.15 | g.209412.CDS.580 and (g.209412.CDS.2134 or g.209412.CDS.205 or g.209412.CDS.1973) | -
GLYCLTDy: Glycolate Dehydrogenase (NADP) | glyoxylate + H+ + NADPH → glycolate + NADP+ | cytosol | 1.1.1.79 | g.209412.CDS.4527 and g.209412.CDS.4527 | -
GLYCTO2: Glycolate oxidase | glycolate + Ubiquinone-8 → glyoxylate + Ubiquinol-8 | cytosol | - | (g.209412.CDS.2820 or g.209412.CDS.2214 or g.209412.CDS.63) and g.209412.CDS.2280 and (g.209412.CDS.1973 or g.209412.CDS.2134 or g.209412.CDS.205) | -
GLYCTO3: Glycolate oxidase | glycolate + Menaquinone 8 → glyoxylate + Menaquinol 8 | cytosol | - | (g.209412.CDS.1973 or g.209412.CDS.2134 or g.209412.CDS.205) and g.209412.CDS.2280 and (g.209412.CDS.63 or g.209412.CDS.2214 or g.209412.CDS.2820) | -
GLYCTO4: Glycolate oxidase | 2-Demethylmenaquinone 8 + glycolate → 2-Demethylmenaquinol 8 + glyoxylate | cytosol | - | (g.209412.CDS.205 or g.209412.CDS.2134 or g.209412.CDS.1973) and (g.209412.CDS.63 or g.209412.CDS.2214 or g.209412.CDS.2820) and g.209412.CDS.2280 | -
TARCGLYLi: (R,R)-tartrate carboxy-lyase (D-glycerate-forming), irreversible | H+ + L-tartrate → CO2 + D-glycerate | cytosol | - | g.209412.CDS.3262 and g.209412.CDS.3262 | -
TARTD: L(+)-tartrate dehydratase | L-tartrate → H2O + Oxaloacetate | cytosol | 4.2.1.32 | (g.209412.CDS.3625 or g.209412.CDS.3479) or (g.209412.CDS.3376 or g.209412.CDS.3893) | -
TARTRDH: tartrate dehydrogenase | NAD+ + L-tartrate ⇌ H+ + NADH + Oxaloglycolate | cytosol | 1.1.1.93 | (g.209412.CDS.3262 and g.209412.CDS.3262) or g.209412.CDS.3262 | -
TARTRDH2: meso-Tartaric acid:NAD+ oxidoreductase | NAD+ + meso-Tartrate ⇌ H+ + NADH + Oxaloglycolate | cytosol | 1.1.1.93 | (g.209412.CDS.3262 and g.209412.CDS.3262) or g.209412.CDS.3262 | -

Genes: g.209412.CDS.2229, g.209412.CDS.2560, g.209412.CDS.2694, g.209412.CDS.2268, g.209412.CDS.1562, g.209412.CDS.2073, g.209412.CDS.3131, g.209412.CDS.3104, g.209412.CDS.872, g.209412.CDS.897, g.209412.CDS.2131, g.209412.CDS.3628, g.209412.CDS.2941, g.209412.CDS.2291, g.209412.CDS.2044, g.209412.CDS.4527, g.209412.CDS.580, g.209412.CDS.2134, g.209412.CDS.205, g.209412.CDS.1973, g.209412.CDS.2820, g.209412.CDS.2214, g.209412.CDS.63, g.209412.CDS.2280, g.209412.CDS.3116, g.209412.CDS.3262, g.209412.CDS.3625, g.209412.CDS.3479, g.209412.CDS.3376, g.209412.CDS.3893, g.209412.CDS.1092, g.209412.CDS.3777